Glyoxylate Metabolism in an organism or community that the file does not name
Subsystem of SRR9206507.asm1 (Gibbons-Lab/2021_microbiome_course_data), a genome-scale metabolic model of an organism or community that the file does not name. It holds 5 reactions and 3 genes.
The model file names no subsystems; reactions are grouped by the subsystem or pathway that their identifiers have in BiGG, VMH, KEGG or MetaCyc, so a group may be only a fragment of its pathway.

reaction | equation | compartment | EC | gene rule | PMID
Dehydroglycine Hydratase | Dehydroglycine + H2O + H+ → Glyoxylate + Ammonium | cytosol | - | none (spontaneous) | -
Glyoxalate carboligase | 2 Glyoxylate + H+ → 2-Hydroxy-3-oxopropanoate + CO2 | cytosol | 4.1.1.47 | k141_36_13 | -
Glycolate dehydrogenase (NAD) | Glyoxylate + H+ + NADH → Glycolate + NAD+ | cytosol | 1.1.1.26, 1.1.1.29, 1.1.1.79 | k141_69_333 | -
Glycolate dehydrogenase (NADP) | Glyoxylate + H+ + NADPH → Glycolate + NADP+ | cytosol | 1.1.1.79 | k141_69_333 | -
Glycerate kinase | ATP + (R)-Glycerate → 3-Phospho-D-glycerate + ADP + H+ | cytosol | 2.7.1.31 | k141_1_282 | -

Genes: k141_36_13, k141_1_282, k141_69_333